One subsystem of iRJ1321_auto (pwendering/respiration_modelling), a genome-scale metabolic model of an organism or community that the file does not name: 18 reactions and 27 genes.

1. Deoxyribokinase, EC 2.7.1.15
   Adenosine 5-triphosphate + Deoxyribose -> H+ + Adenosine 5-diphosphate + 2-Deoxy-D-ribose 5-phosphate  (cytoplasm)
   Genes: Naga_100005g128

2. deoxyribose-phosphate aldolase, EC 4.1.2.4
   2-Deoxy-D-ribose 5-phosphate -> Acetaldehyde + D-Glyceraldehyde 3-phosphate  (cytoplasm)
   Genes: Naga_100005g128

3. transketolase, EC 2.2.1.1
   D-Xylulose 5-phosphate + D-Erythrose 4-phosphate <-> D-Fructose 6-phosphate + D-Glyceraldehyde 3-phosphate  (cytoplasm)
   Genes: (Naga_100062g4) or (Naga_100001g128)

4. transketolase, EC 2.2.1.1
   D-Glyceraldehyde 3-phosphate + Sedoheptulose 7-phosphate <-> D-Xylulose 5-phosphate + Ribose 5-phosphate  (cytoplasm)
   Genes: (Naga_100062g4) or (Naga_100001g128)

5. ribose-phosphate diphosphokinase, EC 2.7.6.1
   Adenosine 5-triphosphate + Ribose 5-phosphate -> H+ + Adenosine 5-monophosphate + 5-Phospho-alpha-D-ribose 1-diphosphate  (cytoplasm)
   Genes: (Naga_100019g51) or (Naga_100250g4) or (Naga_100444g1) or (Naga_101096g1) or (Naga_100124g18)

6. ribulose-phosphate 3-epimerase, EC 5.1.3.1
   D-Ribulose 5-phosphate <-> D-Xylulose 5-phosphate  (cytoplasm)
   Genes: (Naga_100068g9) or (Naga_100092g19)

7. ribokinase, EC 2.7.1.15
   Adenosine 5-triphosphate + D-Ribose -> H+ + Adenosine 5-diphosphate + Ribose 5-phosphate  (cytoplasm)
   Genes: (Naga_100005g128) or (Naga_100580g1) or (Naga_100056g31)

8. glucose-6-phosphate dehydrogenase (nadp+), EC 1.1.1.49
   NADP+ + alpha-d-glucose 6-phosphate -> H+ + Reduced nicotinamide adenine dinucleotide phosphate + 6-Phospho-D-glucono-1,5-lactone  (chloroplast)
   Genes: (Naga_100005g94) or (Naga_100054g4)

9. 6-phosphogluconolactonase, EC 3.1.1.31
   H2O + 6-Phospho-D-glucono-1,5-lactone -> H+ + 6-Phospho-D-gluconate  (chloroplast)
   Genes: Naga_100012g89

10. phosphogluconate dehydrogenase (nadp+-dependent, decarboxylating), EC 1.1.1.44
   NADP+ + 6-Phospho-D-gluconate -> Reduced nicotinamide adenine dinucleotide phosphate + CO2 + D-Ribulose 5-phosphate  (chloroplast)
   Genes: (Naga_100643g2) or (Naga_100039g13) or (Naga_100721g4) or (Naga_100078g17) or (Naga_100008g119) or (Naga_100036g47) or (Naga_100009g12) or (Naga_100136g4)

11. ribose-5-phosphate isomerase, EC 5.3.1.6
   Ribose 5-phosphate <-> D-Ribulose 5-phosphate  (chloroplast)
   Genes: Naga_100018g63

12. ribulose-phosphate 3-epimerase, EC 5.1.3.1
   D-Xylulose 5-phosphate <-> D-Ribulose 5-phosphate  (chloroplast)
   Genes: (Naga_100068g9) or (Naga_100092g19)

13. gluconolactonase, EC 3.1.1.17
   H2O + D-Glucono-1,5-lactone -> H+ + D-Gluconate  (cytoplasm)
   Genes: Naga_100317g1

14. phosphogluconate dehydrogenase (nadp+-dependent, decarboxylating), EC 1.1.1.44
   NADP+ + 6-Phospho-D-gluconate -> CO2 + Reduced nicotinamide adenine dinucleotide phosphate + D-Ribulose 5-phosphate  (cytoplasm)
   Genes: (Naga_100643g2) or (Naga_100039g13) or (Naga_100721g4) or (Naga_100078g17) or (Naga_100008g119) or (Naga_100036g47) or (Naga_100009g12) or (Naga_100136g4)

15. transaldolase, EC 2.2.1.2
   D-Glyceraldehyde 3-phosphate + Sedoheptulose 7-phosphate <-> D-Erythrose 4-phosphate + D-Fructose 6-phosphate  (chloroplast)
   Genes: (Naga_100215g12) or (Naga_100017g20)

16. transketolase, EC 2.2.1.1
   D-Erythrose 4-phosphate + D-Xylulose 5-phosphate <-> D-Glyceraldehyde 3-phosphate + D-Fructose 6-phosphate  (chloroplast)
   Genes: (Naga_100062g4) or (Naga_100001g128)

17. transketolase, EC 2.2.1.1
   D-Glyceraldehyde 3-phosphate + Sedoheptulose 7-phosphate <-> Ribose 5-phosphate + D-Xylulose 5-phosphate  (chloroplast)
   Genes: (Naga_100062g4) or (Naga_100001g128)

18. ribose-phosphate diphosphokinase, EC 2.7.6.1
   Adenosine 5-triphosphate + Ribose 5-phosphate -> H+ + Adenosine 5-monophosphate + 5-Phospho-alpha-D-ribose 1-diphosphate  (chloroplast)
   Genes: (Naga_100019g51) or (Naga_100250g4) or (Naga_100444g1) or (Naga_101096g1) or (Naga_100124g18)

Subsystem: Carbohydrate metabolism: Pentose phosphate pathway